382_genome (pavan-kumar-s/community_modelling): Entner-Doudoroff shunt
Organism: an organism or community that the file does not name
5 reactions and 3 genes.

1. 6-Phospho-D-gluconate hydro-lyase(2-dehydro-3-deoxy-6-phospho-D-gluconate-forming), EC 4.2.1.12
   6-Phospho-D-gluconate -> H2O + 2-Keto-3-deoxy-6-phosphogluconate  (cytosol)
   Genes: NODE_1_414911_413133

2. 2-dehydro-3-deoxy-D-gluconate-6-phosphate D-glyceraldehyde-3-phosphate-lyase, EC 4.1.2.55, 4.1.2.14
   2-Keto-3-deoxy-6-phosphogluconate <-> Pyruvate + Glyceraldehyde3-phosphate  (cytosol)
   Genes: NODE_1_413075_412437

3. 2-dehydro-3-deoxy-D-galactonate-6-phosphate D-glyceraldehyde-3-phosphate-lyase (pyruvate-forming), EC 4.1.2.55, 4.1.2.14
   2-Dehydro-3-deoxy-D-galactonate 6-phosphate <-> Pyruvate + Glyceraldehyde3-phosphate  (cytosol)
   Genes: NODE_1_413075_412437 or NODE_1_2433759_2433145

4. D-4-Hydroxy-2-oxoglutarate glyoxylate-lyase, EC 4.1.2.55, 4.1.2.14
   (2R)-2-hydroxy-4-oxopentanedioate <-> Pyruvate + Glyoxalate  (cytosol)
   Genes: NODE_1_413075_412437

5. 6-Phospho-D-gluconate hydro-lyase(2-dehydro-3-deoxy-6-phospho-D-gluconate-forming), EC 4.2.1.12
   6-Phospho-D-gluconate -> H2O + 2-Dehydro-3-deoxy-D-galactonate 6-phosphate  (cytosol)
   Genes: NODE_1_414911_413133